Path2Models BMID000000142056: Carbon fixation in photosynthetic organisms
Organism: Desulfovibrio piezophilus (strain DSM 21447 / JCM 15486 / C1TLV30)
15 reactions and 18 genes.
The model assigns no subsystems; reactions are grouped by the KEGG pathway of their KEGG reaction, so a group may be only a fragment of its pathway. Arrows are two-way because the pipeline did not curate directions.

1. D-fructose-1,6-bisphosphate D-glyceraldehyde-3-phosphate-lyase (glycerone-phosphate-forming) (MNXR2184_i), EC 4.1.2.13
   D-fructofuranose 1,6-bisphosphate(4-) ⇌ D-glyceraldehyde 3-phosphate + glycerone phosphate  (intracellular)
   Genes: BN4_10049 or BN4_11436 or BN4_12355

2. D-glyceraldehyde-3-phosphate:NAD+ oxidoreductase (phosphorylating) (MNXR2549_i), EC 1.2.1.12, 1.2.1.13, 1.2.1.59
   H(+) + NADH(2-) + 3-phosphonato-D-glyceroyl phosphate(4-) ⇌ D-glyceraldehyde 3-phosphate + NAD(+) + phosphate  (intracellular)
   Genes: BN4_10486

3. D-glyceraldehyde-3-phosphate aldose-ketose-isomerase (MNXR5115_i), EC 5.3.1.1
   glycerone phosphate ⇌ D-glyceraldehyde 3-phosphate  (intracellular)
   Genes: BN4_10448

4. Sedoheptulose-7-phosphate:D-glyceraldehyde-3-phosphate glycolaldehyde transferase (MNXR56324_i), EC 2.2.1.1
   sedoheptulose 7-phosphate(2-) + D-glyceraldehyde 3-phosphate ⇌ D-xylulose 5-phosphate(2-) + D-ribose 5-phosphate  (intracellular)
   Genes: BN4_12509

5. D-ribose-5-phosphate aldose-ketose-isomerase (MNXR55894_i), EC 5.3.1.20, 5.3.1.6
   D-ribulose 5-phosphate(2-) ⇌ D-ribose 5-phosphate  (intracellular)
   Genes: BN4_12510

6. D-Ribulose-5-phosphate 3-epimerase (MNXR4653_i), EC 5.1.3.1
   D-xylulose 5-phosphate(2-) ⇌ D-ribulose 5-phosphate(2-)  (intracellular)
   Genes: BN4_20512

7. D-Fructose 6-phosphate:D-glyceraldehyde-3-phosphate glycolaldehyde transferase (MNXR35646_i), EC 2.2.1.1
   D-xylulose 5-phosphate(2-) + D-erythrose 4-phosphate(2-) ⇌ D-glyceraldehyde 3-phosphate + beta-D-fructofuranose 6-phosphate(2-)  (intracellular)
   Genes: BN4_12509

8. D-glyceraldehyde-3-phosphate:NADP+ oxidoreductase (phosphorylating) (MNXR2550_i), EC 1.2.1.13, 1.2.1.59
   H(+) + 3-phosphonato-D-glyceroyl phosphate(4-) + NADPH ⇌ NADP(+) + D-glyceraldehyde 3-phosphate + phosphate  (intracellular)
   Genes: BN4_10486

9. (S)-Malate:NADP+ oxidoreductase(oxaloacetate-decarboxylating) (MNXR3471_i), EC 1.1.1.38, 1.1.1.39, 1.1.1.40, 4.1.1.3
   CO(2) + pyruvate + NADPH ⇌ NADP(+) + (S)-malate  (intracellular)
   Genes: BN4_10585 or BN4_11723

10. (S)-malate:NAD+ oxidoreductase (decarboxylating) (MNXR3470_i), EC 1.1.1.38, 1.1.1.39, 1.1.1.40, 4.1.1.3
   NAD(+) + (S)-malate ⇌ NADH(2-) + CO(2) + pyruvate  (intracellular)
   Genes: BN4_10585 or BN4_11723

11. L-Alanine:2-oxoglutarate aminotransferase (MNXR32635_i), EC 2.6.1.2
   pyruvate + L-glutamate ⇌ 2-oxoglutarate + L-alanine zwitterion  (intracellular)
   Genes: BN4_12435 or BN4_12531 or BN4_12775

12. L-Aspartate:2-oxoglutarate aminotransferase (MNXR32641_i), EC 2.6.1.1
   oxaloacetate + L-glutamate ⇌ 2-oxoglutarate + L-aspartate(1-)  (intracellular)
   Genes: BN4_12531 or BN4_12775

13. D-Fructose-1,6-bisphosphate 1-phosphohydrolase (MNXR39683_i), EC 3.1.3.11
   H2O + D-fructofuranose 1,6-bisphosphate(4-) ⇌ beta-D-fructofuranose 6-phosphate(2-) + phosphate  (intracellular)
   Genes: BN4_10317 or BN4_12508 or BN4_11887 or BN4_12219

14. Sedoheptulose 1,7-bisphosphate D-glyceraldehyde-3-phosphate-lyase (MNXR2186_i), EC 4.1.2.-, 4.1.2.13
   D-erythrose 4-phosphate(2-) + glycerone phosphate ⇌ sedoheptulose 1,7-bisphosphate(4-)  (intracellular)
   Genes: BN4_10049 or BN4_11436 or BN4_12355

15. ATP:3-phospho-D-glycerate 1-phosphotransferase (MNXR4189_i), EC 2.7.2.3
   3-phosphonato-D-glyceroyl phosphate(4-) + ADP ⇌ 3-phospho-D-glycerate + ATP  (intracellular)
   Genes: BN4_10447

Genes: BN4_10049, BN4_11436, BN4_12355, BN4_10486, BN4_10448, BN4_10317, BN4_12508, BN4_11887, BN4_12219, BN4_10447, BN4_12509, BN4_12510, BN4_20512, BN4_12531, BN4_12775, BN4_10585, BN4_11723, BN4_12435